One subsystem of eciML1515-isozyme (HanhanXioyoge/ECOMAP), a genome-scale metabolic model of Escherichia coli str. K-12 substr. MG1655: 3 reactions.
The model file names no subsystems; reactions are grouped by the subsystem or pathway that their identifiers have in BiGG, VMH, KEGG or MetaCyc, so a group may be only a fragment of its pathway.

1. ATP maintenance requirement, EC 3.6.1.5, 3.6.3.34, 3.6.3.20, 3.6.3.53, 3.6.3.8, 3.6.3.32, 3.6.4.12, 3.6.3.48, 3.6.3.40, 3.6.3.9, 3.6.3.23, 3.6.3.22, 3.6.3.54, 3.6.3.1, 3.6.1.8, 3.6.3.29, 3.6.3.17, 3.6.3.50, 3.6.3.39, 3.6.3.19, 3.6.3.4, 3.6.3.35, 3.6.3.16, 3.6.4.4, 3.6.3.37, 3.6.4.8, 3.6.3.31, 3.6.3.6, 3.6.4.5, 3.6.3.52, 3.6.3.2, 3.6.3.14, 3.6.3.51, 3.6.3.25, 3.6.3.38, 3.6.3.33, 3.6.3.43, 3.6.4.10, 3.6.4.13, 3.6.3.3, 3.6.3.10, 3.6.3.24, 3.6.3.44, 3.6.3.15, 3.6.3.5, 3.6.1.3, 3.6.1.15, 3.6.4.2, 3.6.4.3, 3.6.3.42, 3.6.3.11, 3.6.3.28, 3.6.3.30, 3.6.4.1, 3.6.4.11, 3.6.3.47, 3.6.4.6, 3.6.3.36, 3.6.3.21, 3.6.3.12, 3.6.3.18, 3.6.3.26, 3.6.3.27, 3.6.3.7, 3.6.4.9, 3.6.4.7, 3.6.3.46, 3.6.3.41, 3.6.3.49
   ATP + H2O => ADP + H+ + Phosphate  (cytosol)

2. E. coli biomass objective function (iML1515) - WT - with 75.37 GAM estimate
   0.000223 10-Formyltetrahydrofolate [cytosol] + 0.000223 2-Demethylmenaquinol 8 [cytosol] + 2.5e-05 [2Fe-2S] iron-sulfur cluster [cytosol] + 0.000248 [4Fe-4S] iron-sulfur cluster [cytosol] + 0.000223 5-Methyltetrahydrofolate [cytosol] + 0.000279 Acetyl-CoA [cytosol] + 0.000223 Adenosylcobalamin [cytosol] + 0.499149 L-Alanine [cytosol] + 0.000223 S-Adenosyl-L-methionine [cytosol] + 0.28742 L-Arginine [cytosol] + 0.234232 L-Asparagine [cytosol] + 0.234232 L-Aspartate [cytosol] + 75.5522 ATP [cytosol] + 2e-06 Biotin [cytosol] + 0.004952 Calcium [cytosol] + 0.000223 Chorismate [cytosol] + 0.004952 Chloride [cytosol] + 0.002944 Cardiolipin (tetrahexadecanoyl, n-C16:0) [periplasm] + 0.00229 Cardiolipin (tetrahexadec-9-enoyl, n-C16:1) [periplasm] + 0.00118 Cardiolipin (tetraoctadec-11-enoyl, n-C18:1) [periplasm] + 0.000168 CoA [cytosol] + 2.4e-05 Co2+ [cytosol] + 0.008151 Core oligosaccharide lipid A [extracellular space] + 0.129799 CTP [cytosol] + 0.000674 Copper [cytosol] + 0.088988 L-Cysteine [cytosol] + 0.024805 DATP [cytosol] + 0.025612 DCTP [cytosol] + 0.025612 DGTP [cytosol] + 0.024805 DTTP [cytosol] + 0.000223 Enterochelin [cytosol] + 0.000223 FAD [cytosol] + 0.006388 Fe2+ [cytosol] + 0.007428 Iron (Fe3+) [cytosol] + 0.255712 L-Glutamine [cytosol] + 0.255712 L-Glutamate [cytosol] + 0.595297 Glycine [cytosol] + 0.154187 Glycogen [cytosol] + 0.000223 Reduced glutathione [cytosol] + 0.209121 GTP [cytosol] + 70.0288 H2O [cytosol] + 0.000223 Heme O [cytosol] + 0.092056 L-Histidine [cytosol] + 0.282306 L-Isoleucine [cytosol] + 0.18569 Potassium [cytosol] + 0.437778 L-Leucine [cytosol] + 3e-06 Lipoate (protein bound) [cytosol] + 0.333448 L-Lysine [cytosol] + 3.1e-05 Malonyl CoA [cytosol] + 0.149336 L-Methionine [cytosol] + 0.008253 Magnesium [cytosol] + 0.000223 5,10-Methylenetetrahydrofolate [cytosol] + 0.000658 Manganese [cytosol] + 7e-06 Molybdate [cytosol] + 7e-06 Molybdopterin cytosine dinucleotide [cytosol] + 7e-06 Molybdopterin guanine dinucleotide [cytosol] + 0.000223 Menaquinol 8 [cytosol] + 0.001345 Two linked disacharide tripeptide murein units (uncrosslinked, middle of chain) [periplasm] + 0.000605 Two disacharide linked murein units, tripeptide crosslinked tetrapeptide (A2pm->D-ala) (middle of chain) [periplasm] + 0.005381 Two linked disacharide tetrapeptide murein units (uncrosslinked, middle of chain) [periplasm] + 0.005448 Two disacharide linked murein units, tetrapeptide corsslinked tetrapeptide (A2pm->D-ala) (middle of chain) [periplasm] + 0.000673 Three disacharide linked murein units (tetrapeptide crosslinked tetrapeptide (A2pm->D-ala) & tetrapeptide corsslinked tetrapeptide (A2pm->D-ala)) (middle of chain) [periplasm] + 0.001787 NAD+ [cytosol] + 4.5e-05 NADH [cytosol] + 0.000112 NADP+ [cytosol] + 0.000335 NADPH [cytosol] + 0.012379 Ammonium [cytosol] + 0.000307 Nickel [cytosol] + 0.044164 Phosphatidylethanolamine (dihexadecanoyl, n-C16:0) [periplasm] + 0.03435 Phosphatidylethanolamine (dihexadec-9enoyl, n-C16:1) [periplasm] + 0.017704 Phosphatidylethanolamine (dioctadec-11-enoyl, n-C18:1) [periplasm] + 0.010599 Phosphatidylglycerol (dihexadecanoyl, n-C16:0) [periplasm] + 0.008244 Phosphatidylglycerol (dihexadec-9-enoyl, n-C16:1) [periplasm] + 0.004249 Phosphatidylglycerol (dioctadec-11-enoyl, n-C18:1) [periplasm] + 0.180021 L-Phenylalanine [cytosol] + 0.000223 Protoheme [cytosol] + 0.214798 L-Proline [cytosol] + 0.03327 Putrescine [cytosol] + 0.000223 Pyridoxal 5'-phosphate [cytosol] + 0.000223 Ubiquinol-8 [cytosol] + 0.000223 Riboflavin [cytosol] + 0.209684 L-Serine [cytosol] + 0.000223 Siroheme [cytosol] + 0.004126 Sulfate [cytosol] + 0.006744 Spermidine [cytosol] + 9.8e-05 Succinyl-CoA [cytosol] + 0.000223 5,6,7,8-Tetrahydrofolate [cytosol] + 0.000223 Thiamine diphosphate [cytosol] + 0.246506 L-Threonine [cytosol] + 0.055234 L-Tryptophan [cytosol] + 0.133993 L-Tyrosine [cytosol] + 5.5e-05 Undecaprenyl diphosphate [cytosol] + 0.140101 UTP [cytosol] + 0.411184 L-Valine [cytosol] + 0.000324 Zinc [cytosol] => 75.3772 ADP [cytosol] + 75.3772 H+ [cytosol] + 75.3732 Phosphate [cytosol] + 0.749831 Diphosphate [cytosol]

3. E. coli biomass objective function (iML1515) - core - with 75.37 GAM estimate
   0.000223 10-Formyltetrahydrofolate [cytosol] + 2.6e-05 [2Fe-2S] iron-sulfur cluster [cytosol] + 0.000223 2-Octaprenyl-6-hydroxyphenol [cytosol] + 0.00026 [4Fe-4S] iron-sulfur cluster [cytosol] + 0.513689 L-Alanine [cytosol] + 0.000223 S-Adenosyl-L-methionine [cytosol] + 0.295792 L-Arginine [cytosol] + 0.241055 L-Asparagine [cytosol] + 0.241055 L-Aspartate [cytosol] + 75.5522 ATP [cytosol] + 2e-06 Biotin [cytosol] + 0.005205 Calcium [cytosol] + 0.005205 Chloride [cytosol] + 0.000576 CoA [cytosol] + 2.5e-05 Co2+ [cytosol] + 0.133508 CTP [cytosol] + 0.000709 Copper [cytosol] + 0.09158 L-Cysteine [cytosol] + 0.026166 DATP [cytosol] + 0.027017 DCTP [cytosol] + 0.027017 DGTP [cytosol] + 0.026166 DTTP [cytosol] + 0.000223 FAD [cytosol] + 0.006715 Fe2+ [cytosol] + 0.007808 Iron (Fe3+) [cytosol] + 0.26316 L-Glutamine [cytosol] + 0.26316 L-Glutamate [cytosol] + 0.612638 Glycine [cytosol] + 0.215096 GTP [cytosol] + 70.0288 H2O [cytosol] + 0.094738 L-Histidine [cytosol] + 0.290529 L-Isoleucine [cytosol] + 0.195193 Potassium [cytosol] + 0.019456 KDO(2)-lipid [extracellular space] + 0.450531 L-Leucine [cytosol] + 0.343161 L-Lysine [cytosol] + 0.153686 L-Methionine [cytosol] + 0.008675 Magnesium [cytosol] + 0.000223 5,10-Methylenetetrahydrofolate [cytosol] + 0.000691 Manganese [cytosol] + 7e-06 Molybdate [cytosol] + 0.013894 Two disacharide linked murein units, pentapeptide crosslinked tetrapeptide (A2pm->D-ala) (middle of chain) [periplasm] + 0.001831 NAD+ [cytosol] + 0.000447 NADP+ [cytosol] + 0.013013 Ammonium [cytosol] + 0.000323 Nickel [cytosol] + 0.063814 Phosphatidylethanolamine (dihexadecanoyl, n-C16:0) [periplasm] + 0.075214 Phosphatidylethanolamine (dihexadec-9enoyl, n-C16:1) [periplasm] + 0.185265 L-Phenylalanine [cytosol] + 0.000223 Protoheme [cytosol] + 0.221055 L-Proline [cytosol] + 0.000223 Pyridoxal 5'-phosphate [cytosol] + 0.000223 Riboflavin [cytosol] + 0.215792 L-Serine [cytosol] + 0.000223 Siroheme [cytosol] + 0.004338 Sulfate [cytosol] + 9.8e-05 Succinyl-CoA [cytosol] + 0.000223 5,6,7,8-Tetrahydrofolate [cytosol] + 0.000223 Thiamine diphosphate [cytosol] + 0.253687 L-Threonine [cytosol] + 0.056843 L-Tryptophan [cytosol] + 0.137896 L-Tyrosine [cytosol] + 5.5e-05 Undecaprenyl diphosphate [cytosol] + 0.144104 UTP [cytosol] + 0.423162 L-Valine [cytosol] + 0.000341 Zinc [cytosol] => 75.3772 ADP [cytosol] + Biomass: total [cytosol] + 75.3772 H+ [cytosol] + 75.3732 Phosphate [cytosol] + 0.773903 Diphosphate [cytosol]

Subsystem: Biomass and maintenance functions